Glycolysis / gluconeogenesis in Saccharomyces cerevisiae S288C
Subsystem of The Consensus Genome-Scale Metabolic Model of Yeast (hongzhonglu/digital_cell_course), a genome-scale metabolic model of Saccharomyces cerevisiae S288C. It holds 26 reactions and 42 genes.

- acetaldehyde + H+ + NADH -> ethanol + NAD in the mitochondrion. mitochondrial alcohol dehydrogenase (EC 1.1.1.1), encoded by ADH4 [YGL256W] or ADH3 [YMR083W]. PMID 12499363. KEGG R00754; MetaNetX MNXR95725.
- acetaldehyde + H2O + NAD -> acetate + 2 H+ + NADH in the mitochondrion. aldehyde dehydrogenase (acetylaldehyde, NAD) (EC 1.2.1.5), encoded by ALD4 [YOR374W]. PMID 15256563. KEGG R00710; MetaNetX MNXR95749.
- D-fructose 1-phosphate <-> D-glyceraldehyde + dihydroxyacetone phosphate in the cytoplasm. D-fructose 1-phosphate D-glyceraldehyde-3-phosphate-lyase (EC 4.1.2.13), encoded by FBA1 [YKL060C]. KEGG R02568; MetaNetX MNXR99460.
- D-fructose 1,6-bisphosphate <-> dihydroxyacetone phosphate + glyceraldehyde 3-phosphate in the cytoplasm. fructose-bisphosphate aldolase (EC 4.1.2.13), encoded by FBA1 [YKL060C]. PMID 8435847. MetaNetX MNXR124532.
- sedoheptulose 1,7-bisphosphate <-> D-erythrose 4-phosphate + dihydroxyacetone phosphate in the cytoplasm. sedoheptulose 1,7-bisphosphate D-glyceraldehyde-3-phosphate-lyase (EC 4.1.2.13), encoded by FBA1 [YKL060C]. KEGG R01829; MetaNetX MNXR99461.
- dihydroxyacetone phosphate <-> glyceraldehyde 3-phosphate in the cytoplasm. triose-phosphate isomerase (EC 5.3.1.1), encoded by TPI1 [YDR050C]. PMID 6759603. KEGG R01015; MetaNetX MNXR104918.
- glyceraldehyde 3-phosphate + NAD + phosphate <-> 1,3-bisphospho-D-glycerate + H+ + NADH in the cytoplasm. glyceraldehyde-3-phosphate dehydrogenase (EC 1.2.1.12), encoded by TDH3 [YGR192C] or TDH1 [YJL052W] or TDH2 [YJR009C]. PMID 3905788. KEGG R01061; MetaNetX MNXR100040.
- 1,3-bisphospho-D-glycerate <-> 2,3-bisphospho-D-glyceric acid + H+ in the cytoplasm. diphosphoglyceromutase (EC 5.4.2.11), encoded by GPM1 [YKL152C]. PMID 6313356. KEGG R01662; MetaNetX MNXR107112.
- 1,3-bisphospho-D-glycerate + ADP <-> 3-phosphonato-D-glycerate(3-) + ATP in the cytoplasm. phosphoglycerate kinase (EC 2.7.2.3), encoded by PGK1 [YCR012W]. PMID 6347186. KEGG R01512; MetaNetX MNXR102538.
- 3-phosphonato-D-glycerate(3-) <-> 2-phospho-D-glyceric acid in the cytoplasm. phosphoglycerate mutase (EC 5.4.2.11), encoded by YOR283W or GPM1 [YKL152C]. PMID 3033435. KEGG R01518; MetaNetX MNXR102547.
- 2-phospho-D-glyceric acid <-> H2O + phosphoenolpyruvate in the cytoplasm. enolase (EC 4.2.1.11), encoded by ERR2 [YPL281C] or ENO1 [YGR254W] or ENO2 [YHR174W] or ERR3 [YMR323W] or ERR1 [YOR393W]. PMID 7520111. KEGG R00658; MetaNetX MNXR97932.
- ADP + H+ + phosphoenolpyruvate -> ATP + pyruvate in the cytoplasm. pyruvate kinase (EC 2.7.1.40), encoded by CDC19 [YAL038W] or PYK2 [YOR347C]. PMID 6185493. KEGG R00200; MetaNetX MNXR103371.
- H+ + pyruvate -> acetaldehyde + CO2 in the cytoplasm. pyruvate decarboxylase (EC 4.1.1.-, 4.1.1.1, 4.1.1.43, 4.1.1.74), encoded by PDC6 [YGR087C] or PDC1 [YLR044C] or PDC5 [YLR134W]. KEGG R00224; MetaNetX MNXR103379.
- acetaldehyde + H2O + NADP(+) -> acetate + 2 H+ + NADPH in the cytoplasm. aldehyde dehydrogenase (acetaldehyde, NADP) (EC 1.2.1.4), encoded by ALD6 [YPL061W]. PMID 15256563. KEGG R00711; MetaNetX MNXR95750.
- acetaldehyde + H+ + pyruvate -> (R)-acetoin + CO2 in the cytoplasm. pyruvate decarboxylase (acetoin-forming) (EC 4.1.1.-, 4.1.1.1, 4.1.1.43, 4.1.1.74), encoded by PDC6 [YGR087C] or PDC1 [YLR044C] or PDC5 [YLR134W]. PMID 12902239. MetaNetX MNXR103380.
- acetaldehyde + H+ + NADH -> ethanol + NAD in the cytoplasm. alcohol dehydrogenase, (acetaldehyde to ethanol) (EC 1.1.1.1), encoded by ADH5 [YBR145W] or ADH1 [YOL086C]. PMID 12499363. KEGG R00754; MetaNetX MNXR95725.
- acetaldehyde + H2O + NAD -> acetate + 2 H+ + NADH in the cytoplasm. acetaldehyde dehydrogenase (EC 1.2.1.3), encoded by HFD1 [YMR110C] or ALD2 [YMR170C] or ALD5 [YER073W] or ALD4 [YOR374W]. KEGG R00710; MetaNetX MNXR95749. MetaNetX ID curated (PR #220) | KEGG ID curated (PR #220) | model.S(601,851) curated (PR #222)
- ATP + D-fructose -> ADP + D-fructose 6-phosphate + H+ in the cytoplasm. hexokinase (D-fructose:ATP) (EC 2.7.1.1), encoded by NGK1 [YLR446W] or HXK1 [YFR053C] or HXK2 [YGL253W]. KEGG R00760; MetaNetX MNXR106668.
- D-glucose 6-phosphate <-> D-fructose 6-phosphate in the cytoplasm. glucose-6-phosphate isomerase (EC 5.3.1.9), encoded by PGI1 [YBR196C]. PMID 8435847. KEGG R00771; MetaNetX MNXR106678. alternative MetaNetX ID MNXR130328 (PR #220)
- ATP + D-fructose 6-phosphate -> ADP + D-fructose 1,6-bisphosphate + H+ in the cytoplasm. phosphofructokinase (EC 2.7.1.11), encoded by PFK1 [YGR240C] and PFK2 [YMR205C]. PMID 3007939. KEGG R00756; MetaNetX MNXR106666.
- ATP + D-glucose -> ADP + D-glucose 6-phosphate + H+ in the cytoplasm. hexokinase (D-glucose:ATP) (EC 2.7.1.1, 2.7.1.2), encoded by NGK1 [YLR446W] or GLK1 [YCL040W] or HXK1 [YFR053C] or HXK2 [YGL253W] or EMI2 [YDR516C]. PMID 6394965. KEGG R00299; MetaNetX MNXR100612.
- ATP + D-mannose -> ADP + D-mannose 6-phosphate + H+ in the cytoplasm. hexokinase (D-mannose:ATP) (EC 2.7.1.1), encoded by NGK1 [YLR446W] or HXK1 [YFR053C] or HXK2 [YGL253W]. KEGG R01326; MetaNetX MNXR95795.
- CoA + NAD + pyruvate -> acetyl-CoA + CO2 + NADH in the mitochondrion. pyruvate dehydrogenase (EC 1.2.4.1, 1.8.1.4, 2.3.1.12), encoded by PDB1 [YBR221C] and PDA1 [YER178W] and LPD1 [YFL018C] and PDX1 [YGR193C] and LAT1 [YNL071W]. PMID 8433986. KEGG R00209; MetaNetX MNXR102425.
- alpha-D-Glucose 6-phosphate <-> beta-D-Glucose 6-phosphate in the cytoplasm. alpha-D-Glucose 6-phosphate ketol-isomerase (EC 5.1.3.15), encoded by YMR099C. KEGG R02739; MetaNetX MNXR99911. added after new annotation (PR #142)
- ATP + sedoheptulose 7-phosphate -> ADP + H+ + sedoheptulose 1,7-bisphosphate in the cytoplasm. phosphofructokinase (s7p) (EC 2.7.1.11), encoded by PFK1 [YGR240C] and PFK2 [YMR205C]. KEGG R01843; MetaNetX MNXR102510.
- H2O + sedoheptulose 1,7-bisphosphate -> phosphate + sedoheptulose 7-phosphate in the cytoplasm. sedoheptulose bisphosphatase (EC 3.1.3.37), encoded by SHB17 [YKR043C]. PMID 21663798, 22672422. KEGG R01845; MetaNetX MNXR104279. model.S(610,855) curated (PR #222)